A KEGG organism pathway
Organism: Xanthomonas oryzae pv. oryzae KACC 10331 (Prokaryotes > Bacteria > other Gammaproteobacteria > Xanthomonas)
Genes are placed on KEGG's reference pathway by orthology. The organism may not use every step.

## Reaction sequence 1
Step 1: 5-Phospho-alpha-D-ribose 1-diphosphate + L-Glutamine => 5-Phosphoribosylamine. 5-Phosphoribosylamine + Diphosphate + L-Glutamate <=> L-Glutamine + 5-Phospho-alpha-D-ribose 1-diphosphate + H2O (R01072, EC 2.4.2.14). Catalysed by amidophosphoribosyltransferase: purF (XOO3675).
Step 2: 5-Phosphoribosylamine => 5'-Phosphoribosylglycinamide. ATP + 5-Phosphoribosylamine + Glycine <=> ADP + Orthophosphate + 5'-Phosphoribosylglycinamide (R04144, EC 6.3.4.13). Catalysed by phosphoribosylamine---glycine ligase: purD (XOO0537).
Step 3: 5'-Phosphoribosylglycinamide => 5'-Phosphoribosyl-N-formylglycinamide. 10-Formyltetrahydrofolate + 5'-Phosphoribosylglycinamide <=> Tetrahydrofolate + 5'-Phosphoribosyl-N-formylglycinamide (R04325, EC 2.1.2.2). Catalysed by phosphoribosylglycinamide formyltransferase 1: purN (XOO1294). Alternatively: Formate + ATP + 5'-Phosphoribosylglycinamide <=> ADP + Orthophosphate + 5'-Phosphoribosyl-N-formylglycinamide (R06974, EC 6.3.1.21). Catalysed by phosphoribosylglycinamide formyltransferase 2: purT (XOO3519).
Step 4: 5'-Phosphoribosyl-N-formylglycinamide => 2-(Formamido)-N1-(5'-phosphoribosyl)acetamidine. ATP + 5'-Phosphoribosyl-N-formylglycinamide + L-Glutamine + H2O <=> ADP + Orthophosphate + 2-(Formamido)-N1-(5'-phosphoribosyl)acetamidine + L-Glutamate (R04463, EC 6.3.5.3). Catalysed by phosphoribosylformylglycinamidine synthase: purL (XOO0841).
Step 5: 2-(Formamido)-N1-(5'-phosphoribosyl)acetamidine => Aminoimidazole ribotide. ATP + 2-(Formamido)-N1-(5'-phosphoribosyl)acetamidine <=> ADP + Orthophosphate + Aminoimidazole ribotide (R04208, EC 6.3.3.1). Catalysed by phosphoribosylformylglycinamidine cyclo-ligase: purM (XOO1297).
Step 6: Aminoimidazole ribotide => 5-Carboxyamino-1-(5-phospho-D-ribosyl)imidazole. ATP + Aminoimidazole ribotide + HCO3- <=> ADP + Orthophosphate + 5-Carboxyamino-1-(5-phospho-D-ribosyl)imidazole (R07404, EC 6.3.4.18). Catalysed by 5-(carboxyamino)imidazole ribonucleotide synthase: purK (XOO3209).
Step 7: 5-Carboxyamino-1-(5-phospho-D-ribosyl)imidazole <=> 1-(5-Phospho-D-ribosyl)-5-amino-4-imidazolecarboxylate (R07405, EC 5.4.99.18). Catalysed by 5-(carboxyamino)imidazole ribonucleotide mutase: purE (XOO3210).
Step 8: 1-(5-Phospho-D-ribosyl)-5-amino-4-imidazolecarboxylate <=> 1-(5'-Phosphoribosyl)-5-amino-4-(N-succinocarboxamide)-imidazole. ATP + 1-(5-Phospho-D-ribosyl)-5-amino-4-imidazolecarboxylate + L-Aspartate <=> ADP + Orthophosphate + 1-(5'-Phosphoribosyl)-5-amino-4-(N-succinocarboxamide)-imidazole (R04591, EC 6.3.2.6). Catalysed by phosphoribosylaminoimidazole-succinocarboxamide synthase: purC (XOO4054).
Step 9: 1-(5'-Phosphoribosyl)-5-amino-4-(N-succinocarboxamide)-imidazole <=> 1-(5'-Phosphoribosyl)-5-amino-4-imidazolecarboxamide. 1-(5'-Phosphoribosyl)-5-amino-4-(N-succinocarboxamide)-imidazole <=> Fumarate + 1-(5'-Phosphoribosyl)-5-amino-4-imidazolecarboxamide (R04559, EC 4.3.2.2). Catalysed by adenylosuccinate lyase: purB (XOO2048).
Step 10: 1-(5'-Phosphoribosyl)-5-amino-4-imidazolecarboxamide => 1-(5'-Phosphoribosyl)-5-formamido-4-imidazolecarboxamide. 10-Formyltetrahydrofolate + 1-(5'-Phosphoribosyl)-5-amino-4-imidazolecarboxamide <=> Tetrahydrofolate + 1-(5'-Phosphoribosyl)-5-formamido-4-imidazolecarboxamide (R04560, EC 2.1.2.3). Catalysed by phosphoribosylaminoimidazolecarboxamide formyltransferase / IMP cyclohydrolase: purH (XOO0539).
Step 11: 1-(5'-Phosphoribosyl)-5-formamido-4-imidazolecarboxamide <=> IMP. IMP + H2O <=> 1-(5'-Phosphoribosyl)-5-formamido-4-imidazolecarboxamide (R01127, EC 3.5.4.10). Catalysed by phosphoribosylaminoimidazolecarboxamide formyltransferase / IMP cyclohydrolase: purH.

## Reaction sequence 2
Step 1: IMP => Xanthosine 5'-phosphate. IMP + NAD+ + H2O <=> Xanthosine 5'-phosphate + NADH + H+ (R01130, EC 1.1.1.205). Catalysed by IMP dehydrogenase: guaB (XOO2194).
Step 2: Xanthosine 5'-phosphate => GMP. ATP + Xanthosine 5'-phosphate + Ammonia <=> AMP + Diphosphate + GMP (R01230, EC 6.3.5.2). Catalysed by GMP synthase (glutamine-hydrolysing): guaA (XOO2195), guaA (XOO4404). Alternatively: ATP + Xanthosine 5'-phosphate + L-Glutamine + H2O <=> AMP + Diphosphate + GMP + L-Glutamate (R01231, EC 6.3.5.2). Catalysed by GMP synthase (glutamine-hydrolysing): guaA.
Step 3: GMP <=> GDP. ATP + GMP <=> ADP + GDP (R00332, EC 2.7.4.8). Catalysed by guanylate kinase: gmk (XOO1145).
Step 4: GDP <=> GTP. ATP + GDP <=> ADP + GTP (R00330, EC 2.7.4.6). Catalysed by nucleoside-diphosphate kinase: ndk (XOO2535).

## Reaction sequence 3
Step 1: IMP => N6-(1,2-Dicarboxyethyl)-AMP. GTP + IMP + L-Aspartate <=> GDP + Orthophosphate + N6-(1,2-Dicarboxyethyl)-AMP (R01135, EC 6.3.4.4). Catalysed by adenylosuccinate synthase: purA (XOO0915).
Step 2: N6-(1,2-Dicarboxyethyl)-AMP => AMP. N6-(1,2-Dicarboxyethyl)-AMP <=> Fumarate + AMP (R01083, EC 4.3.2.2). Catalysed by adenylosuccinate lyase: purB.
Step 3: AMP <=> ADP. ATP + AMP <=> 2 ADP (R00127, EC 2.7.4.3). Catalysed by adenylate kinase: adk (XOO0963).
Step 4: ADP <=> ATP. ATP + NDP <=> ADP + Nucleoside triphosphate (R00331, EC 2.7.4.6). Catalysed by nucleoside-diphosphate kinase: ndk.

## Reaction sequence 4
Step 1: ADP => dADP. dADP + Thioredoxin disulfide + H2O <=> Thioredoxin + ADP (R02017, EC 1.17.4.1). Catalysed by ribonucleoside-diphosphate reductase alpha chain: nrdA (XOO0474); ribonucleoside-diphosphate reductase beta chain: nrdB (XOO0475).
Step 2: dADP <=> dATP. ATP + dADP <=> ADP + dATP (R01137, EC 2.7.4.6). Catalysed by nucleoside-diphosphate kinase: ndk.
Step 3: New starting compound: GDP => dGDP. dGDP + Thioredoxin disulfide + H2O <=> GDP + Thioredoxin (R02019, EC 1.17.4.1). Catalysed by ribonucleoside-diphosphate reductase alpha chain: nrdA; ribonucleoside-diphosphate reductase beta chain: nrdB.
Step 4: dGDP <=> dGTP. ATP + dGDP <=> ADP + dGTP (R01857, EC 2.7.4.6). Catalysed by nucleoside-diphosphate kinase: ndk.
Step 5: New starting compound: CDP => dCDP. dCDP + Thioredoxin disulfide + H2O <=> Thioredoxin + CDP (R02024, EC 1.17.4.1). Catalysed by ribonucleoside-diphosphate reductase alpha chain: nrdA; ribonucleoside-diphosphate reductase beta chain: nrdB.
Step 6: dCDP => dCTP. ATP + dCDP <=> ADP + dCTP (R02326, EC 2.7.4.6). Catalysed by nucleoside-diphosphate kinase: ndk.
Step 7: New starting compound: UDP => dUDP. dUDP + Thioredoxin disulfide + H2O <=> Thioredoxin + UDP (R02018, EC 1.17.4.1). Catalysed by ribonucleoside-diphosphate reductase alpha chain: nrdA; ribonucleoside-diphosphate reductase beta chain: nrdB.
Step 8: dUDP => dUTP. ATP + dUDP <=> ADP + dUTP (R02331, EC 2.7.4.6). Catalysed by nucleoside-diphosphate kinase: ndk.

## Reaction sequence 5 (genes listed for only part of it)
Step 1: AMP => IMP. Reaction R00181. No gene is listed for this step.
Step 2: IMP => Inosine. IMP + H2O <=> Inosine + Orthophosphate (R01126, EC 3.1.3.5). Catalysed by 5'-nucleotidase: XOO4323, XOO2434; 5'/3'-nucleotidase: surE (XOO2956).
Step 3: From the substrate of step 1: AMP => Adenosine. AMP + H2O <=> Adenosine + Orthophosphate (R00183, EC 3.1.3.5). Catalysed by 5'-nucleotidase: XOO4323, XOO2434; 5'/3'-nucleotidase: surE.
Step 4: Adenosine => Inosine. Adenosine + H2O <=> Inosine + Ammonia (R01560, EC 3.5.4.4). Catalysed by purine-nucleoside/S-methyl-5'-thioadenosine phosphorylase / adenosine deaminase: XOO1598.
Step 5: Inosine <=> Hypoxanthine. Inosine + Orthophosphate <=> Hypoxanthine + alpha-D-Ribose 1-phosphate (R01863, EC 2.4.2.1). Catalysed by purine-nucleoside/S-methyl-5'-thioadenosine phosphorylase / adenosine deaminase: XOO1598.
Step 6: Hypoxanthine => Xanthine. Reaction R01768 or R01769. No gene is listed for this step.
Step 7: Xanthine => Urate. Reaction R02103 or R02107. No gene is listed for this step.

## Reaction sequence 6 (genes listed for only part of it)
Step 1: GMP => Guanosine. GMP + H2O <=> Guanosine + Orthophosphate (R01227, EC 3.1.3.5). Catalysed by 5'-nucleotidase: XOO4323, XOO2434; 5'/3'-nucleotidase: surE.
Step 2: Guanosine <=> Guanine. Guanosine + Orthophosphate <=> Guanine + alpha-D-Ribose 1-phosphate (R02147, EC 2.4.2.1). Catalysed by purine-nucleoside/S-methyl-5'-thioadenosine phosphorylase / adenosine deaminase: XOO1598.
Step 3: Guanine => Xanthine. Reaction R01676. No gene is listed for this step.
Step 4: Xanthine => Urate. Reaction R02103 or R02107. No gene is listed for this step.

## Further reactions
* Urate => 5-Hydroxyisourate. Urate + NADH + H+ + Oxygen <=> 5-Hydroxyisourate + NAD+ + H2O (R09514, EC 1.14.13.113). Catalysed by FAD-dependent urate hydroxylase: XOO4365.
* 5-Hydroxy-2-oxo-4-ureido-2,5-dihydro-1H-imidazole-5-carboxylate => (S)-Allantoin. 5-Hydroxy-2-oxo-4-ureido-2,5-dihydro-1H-imidazole-5-carboxylate <=> (S)-Allantoin + CO2 (R06604, EC 4.1.1.97). Catalysed by 2-oxo-4-hydroxy-4-carboxy-5-ureidoimidazoline decarboxylase: XOO4939.
* (S)-Allantoin <=> Allantoate. (S)-Allantoin + H2O <=> Allantoate (R02425, EC 3.5.2.5). Catalysed by allantoinase: CDA1 (XOO4363).
* D-Ribose 5-phosphate => 5-Phospho-alpha-D-ribose 1-diphosphate. ATP + D-Ribose 5-phosphate <=> AMP + 5-Phospho-alpha-D-ribose 1-diphosphate (R01049, EC 2.7.6.1). Catalysed by ribose-phosphate pyrophosphokinase: PrsA (XOO3603).
* 1-(5'-Phosphoribosyl)-5-amino-4-imidazolecarboxamide <=> 5-Amino-4-imidazolecarboxyamide. 1-(5'-Phosphoribosyl)-5-amino-4-imidazolecarboxamide + Diphosphate <=> 5-Amino-4-imidazolecarboxyamide + 5-Phospho-alpha-D-ribose 1-diphosphate (R04378, EC 2.4.2.7). Catalysed by adenine phosphoribosyltransferase: apt (XOO2717).
* AMP => Adenine. AMP + H2O <=> Adenine + D-Ribose 5-phosphate (R00182, EC 3.2.2.4). Catalysed by pyrimidine/purine-5'-nucleotide nucleosidase: XOO3203.
* Hypoxanthine => IMP. IMP + Diphosphate <=> Hypoxanthine + 5-Phospho-alpha-D-ribose 1-diphosphate (R01132, EC 2.4.2.8). Catalysed by hypoxanthine phosphoribosyltransferase: hpt (XOO1868).
* dAMP <=> dADP. ATP + dAMP <=> ADP + dADP (R01547, EC 2.7.4.3). Catalysed by adenylate kinase: adk.
* dAMP <=> Deoxyadenosine. dAMP + H2O <=> Deoxyadenosine + Orthophosphate (R02088, EC 3.1.3.5). Catalysed by 5'-nucleotidase: XOO4323, XOO2434; 5'/3'-nucleotidase: surE.
* AMP <=> Adenine. AMP + Diphosphate <=> Adenine + 5-Phospho-alpha-D-ribose 1-diphosphate (R00190, EC 2.4.2.7). Catalysed by adenine phosphoribosyltransferase: apt.
* Adenosine <=> AMP. ATP + Adenosine <=> ADP + AMP (R00185, EC 2.7.1.20). Catalysed by adenosine kinase: RbsK (XOO3971).
* Adenosine <=> Adenine. Adenosine + Orthophosphate <=> Adenine + alpha-D-Ribose 1-phosphate (R01561, EC 2.4.2.1). Catalysed by purine-nucleoside/S-methyl-5'-thioadenosine phosphorylase / adenosine deaminase: XOO1598.
* Xanthine => Xanthosine 5'-phosphate. Xanthosine 5'-phosphate + Diphosphate <=> Xanthine + 5-Phospho-alpha-D-ribose 1-diphosphate (R02142, EC 2.4.2.8). Catalysed by hypoxanthine phosphoribosyltransferase: hpt.
* Xanthosine 5'-phosphate => Xanthosine. Xanthosine 5'-phosphate + H2O <=> Xanthosine + Orthophosphate (R02719, EC 3.1.3.5). Catalysed by 5'-nucleotidase: XOO4323, XOO2434; 5'/3'-nucleotidase: surE.
* (S)-Ureidoglycine => Glycine + Oxalureate. (S)-Ureidoglycine + Glyoxylate <=> Glycine + Oxalureate (R10908, EC 2.6.1.112). Catalysed by (S)-ureidoglycine---glyoxylate transaminase: XOO4362.
* P1,P4-Bis(5'-adenosyl)tetraphosphate => ADP. P1,P4-Bis(5'-adenosyl)tetraphosphate + H2O <=> 2 ADP (R00125, EC 3.6.1.41). Catalysed by bis(5'-nucleosyl)-tetraphosphatase (symmetrical): apaH (XOO3750).
* ATP => AMP. ATP + H2O <=> AMP + Diphosphate (R00087, EC 3.6.1.9). Catalysed by nucleoside triphosphate diphosphatase: XOO1790.
* ATP => 3',5'-Cyclic AMP. ATP <=> 3',5'-Cyclic AMP + Diphosphate (R00089, EC 4.6.1.1). Catalysed by adenylate cyclase: XOO1860.
* Guanine => GMP. GMP + Diphosphate <=> Guanine + 5-Phospho-alpha-D-ribose 1-diphosphate (R01229, EC 2.4.2.8). Catalysed by hypoxanthine phosphoribosyltransferase: hpt.
* dGTP => dGMP. dGTP + H2O <=> dGMP + Diphosphate (R01855, EC 3.6.1.-). Catalysed by XTP/dITP diphosphohydrolase: XOO1141.
* dGMP <=> Deoxyguanosine. dGMP + H2O <=> Deoxyguanosine + Orthophosphate (R01968, EC 3.1.3.5). Catalysed by 5'-nucleotidase: XOO4323, XOO2434; 5'/3'-nucleotidase: surE.
* dGMP <=> dGDP. ATP + dGMP <=> ADP + dGDP (R02090, EC 2.7.4.8). Catalysed by guanylate kinase: gmk.
* N6-Succino-2-amino-2'-deoxyadenylate => dZMP. N6-Succino-2-amino-2'-deoxyadenylate <=> dZMP + Fumarate (R12851, EC 4.3.2.2). Catalysed by adenylosuccinate lyase: purB.
* dZMP => dZDP. dZMP + ATP <=> dZDP + ADP (R12852, EC 2.7.4.8). Catalysed by guanylate kinase: gmk.
* dZDP => dZTP. dZDP + ATP <=> dZTP + ADP (R12853, EC 2.7.4.6). Catalysed by nucleoside-diphosphate kinase: ndk.
* dGTP => Deoxyguanosine. dGTP + H2O <=> Deoxyguanosine + Triphosphate (R01856, EC 3.1.5.1). Catalysed by dGTPase: dgt (XOO4247).
* GTP => GMP. GTP + H2O <=> GMP + Diphosphate (R00426, EC 3.6.1.9). Catalysed by nucleoside triphosphate diphosphatase: XOO1790.
* GTP => Guanosine 3'-diphosphate 5'-triphosphate. ATP + GTP <=> AMP + Guanosine 3'-diphosphate 5'-triphosphate (R00429, EC 2.7.6.5). Catalysed by GTP pyrophosphokinase: relA (XOO1736); GTP diphosphokinase / guanosine-3',5'-bis(diphosphate) 3'-diphosphatase: spoT (XOO1149).
* Guanosine 3'-diphosphate 5'-triphosphate <=> Guanosine 3',5'-bis(diphosphate). Guanosine 3'-diphosphate 5'-triphosphate + H2O <=> Guanosine 3',5'-bis(diphosphate) + Orthophosphate (R03409, EC 3.6.1.11, 3.6.1.40). Catalysed by exopolyphosphatase / guanosine-5'-triphosphate,3'-diphosphate pyrophosphatase: ppx (XOO3669).
* Guanosine 3',5'-bis(diphosphate) <=> GDP. Guanosine 3',5'-bis(diphosphate) + H2O <=> GDP + Diphosphate (R00336, EC 3.1.7.2). Catalysed by GTP diphosphokinase / guanosine-3',5'-bis(diphosphate) 3'-diphosphatase: spoT.
* GTP => 3',5'-Cyclic GMP. GTP <=> 3',5'-Cyclic GMP + Diphosphate (R00434, EC 4.6.1.1). Catalysed by adenylate cyclase: XOO1860.
* IDP <=> ITP. ATP + IDP <=> ADP + ITP (R00722, EC 2.7.4.6). Catalysed by nucleoside-diphosphate kinase: ndk.
* ITP => IMP. ITP + H2O <=> IMP + Diphosphate (R00720, EC 3.6.1.66). Catalysed by XTP/dITP diphosphohydrolase: XOO1141; nucleoside triphosphate diphosphatase: XOO1790.
* ADP-ribose => D-Ribose 5-phosphate. ADP-ribose + H2O <=> AMP + D-Ribose 5-phosphate (R01054, EC 3.6.1.13, 3.6.1.-). Catalysed by ADP-ribose diphosphatase: MutT (XOO3639).
* alpha-D-Ribose 1-phosphate <=> D-Ribose 5-phosphate (R01057, EC 5.4.2.2). Catalysed by phosphomannomutase / phosphoglucomutase: xanA (XOO0797), algC (XOO0498).
* XTP => Xanthosine 5'-phosphate. XTP + H2O <=> Xanthosine 5'-phosphate + Diphosphate (R02720, EC 3.6.1.66). Catalysed by XTP/dITP diphosphohydrolase: XOO1141.
* dIDP <=> dITP. ATP + dIDP <=> ADP + dITP (R03530, EC 2.7.4.6). Catalysed by nucleoside-diphosphate kinase: ndk.
* dITP => 2'-Deoxyinosine 5'-phosphate. dITP + H2O <=> 2'-Deoxyinosine 5'-phosphate + Diphosphate (R03531, EC 3.6.1.66). Catalysed by XTP/dITP diphosphohydrolase: XOO1141.
* 3'-AMP => Adenosine. 3'-AMP + H2O <=> Adenosine + Orthophosphate (R01562, EC 3.1.3.6). Catalysed by 5'/3'-nucleotidase: surE.
* Guanosine 3'-phosphate => Guanosine. Guanosine 3'-phosphate + H2O <=> Guanosine + Orthophosphate (R02148, EC 3.1.3.6). Catalysed by 5'/3'-nucleotidase: surE.
* Sulfate => Adenylyl sulfate. ATP + Sulfate <=> Diphosphate + Adenylyl sulfate (R00529, EC 2.7.7.4). Catalysed by bifunctional enzyme CysN/CysC: nodQ (XOO3396); sulfate adenylyltransferase subunit 2: raxP (XOO3397).
* Adenylyl sulfate => 3'-Phosphoadenylyl sulfate. ATP + Adenylyl sulfate <=> ADP + 3'-Phosphoadenylyl sulfate (R00509, EC 2.7.1.25). Catalysed by bifunctional enzyme CysN/CysC: nodQ.

This pathway is Purine metabolism - Xanthomonas oryzae pv. oryzae KACC 10331.
KEGG pathway xoo00230
Class: Metabolism > Nucleotide metabolism

## Modules complete in this genome
* De novo purine biosynthesis, PRPP + glutamine => IMP (M00048)
* Adenine ribonucleotide biosynthesis, IMP => ADP,ATP (M00049)
* Guanine ribonucleotide biosynthesis, IMP => GDP,GTP (M00050)
* Deoxyribonucleotide biosynthesis, ADP/GDP/CDP/UDP => dATP/dGTP/dCTP/dUTP (M00053)
* PRPP biosynthesis, ribose-5P => PRPP (M00005)
